Transport, extracellular in Helicobacter canadensis MIT 98-5491
Subsystem of AGORA 1.03 Helicobacter canadensis MIT 98-5491, a genome-scale metabolic model of Helicobacter canadensis MIT 98-5491. It holds 107 reactions and 39 genes.

reaction | equation | compartment | EC | gene rule | PMID
26DAPt2r: meso-2,6-Diaminoheptanedioate transport via proton symport, reversible | meso-2,6-Diaminoheptanedioate [extracellular space] + H+ [extracellular space] ⇌ meso-2,6-Diaminoheptanedioate [cytosol] + H+ [cytosol] | several | - | - | -
2OBUTt2r: 2-Oxobutanoate transport via proton symport, reversible | 2-Oxobutanoate [extracellular space] + H+ [extracellular space] ⇌ 2-Oxobutanoate [cytosol] + H+ [cytosol] | several | - | - | -
ACtr: acetate transporter | acetate [extracellular space] ⇌ acetate [cytosol] | several | - | - | -
ALAASPabc: L-alanyl-L-aspartate transport via ABC system | L-alanyl-L-aspartate [extracellular space] + ATP [cytosol] + H2O [cytosol] → ADP [cytosol] + L-alanyl-L-aspartate [cytosol] + H+ [cytosol] + phosphate [cytosol] | several | - | 537970.15.peg.574 or 537970.15.peg.575 | -
ALAGLNabc: L-alanyl-L-glutamine transport via ABC system | L-alanyl-L-glutamine [extracellular space] + ATP [cytosol] + H2O [cytosol] → ADP [cytosol] + L-alanyl-L-glutamine [cytosol] + H+ [cytosol] + phosphate [cytosol] | several | - | 537970.15.peg.574 or 537970.15.peg.575 | -
ALAGLUabc: L-alanyl-L-glutamate transport via ABC system | L-alanyl-L-glutamate [extracellular space] + ATP [cytosol] + H2O [cytosol] → ADP [cytosol] + L-alanyl-L-glutamate [cytosol] + H+ [cytosol] + phosphate [cytosol] | several | - | 537970.15.peg.574 or 537970.15.peg.575 | -
ALAGLYabc: L-alanylglycine transport via ABC system | L-alanylglycine [extracellular space] + ATP [cytosol] + H2O [cytosol] → ADP [cytosol] + L-alanylglycine [cytosol] + H+ [cytosol] + phosphate [cytosol] | several | - | 537970.15.peg.574 or 537970.15.peg.575 | -
ALAHISabc: L-alanyl-L-histidine transport via ABC system | L-alanyl-L-histidine [extracellular space] + ATP [cytosol] + H2O [cytosol] → ADP [cytosol] + L-alanyl-L-histidine [cytosol] + H+ [cytosol] + phosphate [cytosol] | several | - | 537970.15.peg.574 or 537970.15.peg.575 | -
ALALEUabc: L-alanyl-L-leucine transport via ABC system | L-alanyl-L-leucine [extracellular space] + ATP [cytosol] + H2O [cytosol] → ADP [cytosol] + L-alanyl-L-leucine [cytosol] + H+ [cytosol] + phosphate [cytosol] | several | - | 537970.15.peg.574 or 537970.15.peg.575 | -
ALATHRabc: L-alanyl-L-threonine transport via ABC system | L-alanyl-L-threonine [extracellular space] + ATP [cytosol] + H2O [cytosol] → ADP [cytosol] + L-alanyl-L-threonine [cytosol] + H+ [cytosol] + phosphate [cytosol] | several | - | 537970.15.peg.574 or 537970.15.peg.575 | -
ALAt2r: L-Alanine Reversible Transport via Proton Symport | L-alanine [extracellular space] + H+ [extracellular space] ⇌ L-alanine [cytosol] + H+ [cytosol] | several | - | - | -
ASNt2r: L-asparagine reversible transport via proton symport | L-asparagine [extracellular space] + H+ [extracellular space] ⇌ L-asparagine [cytosol] + H+ [cytosol] | several | - | 537970.15.peg.1052 | -
ASO3t: arsenite transport via diffusion | arsenite [extracellular space] ⇌ arsenite [cytosol] | several | - | 537970.15.peg.1271 | -
ASO4t: Arsenate transport via permease | arsenate [extracellular space] ⇌ arsenate [cytosol] | several | - | 537970.15.peg.1271 | -
ASPt2r: L-aspartate reversible transport via proton symport | L-aspartate(1-) [extracellular space] + H+ [extracellular space] ⇌ L-aspartate(1-) [cytosol] + H+ [cytosol] | several | - | 537970.15.peg.1052 | -
BTNabc: Biotin transport via ABC system | ATP [cytosol] + Biotin [extracellular space] + H2O [cytosol] → ADP [cytosol] + Biotin [cytosol] + H+ [cytosol] + phosphate [cytosol] | several | - | - | -
CAt4i: Calcium transport via proton antiport, irreversible | calcium(2+) [extracellular space] + H+ [cytosol] → calcium(2+) [cytosol] + H+ [extracellular space] | several | - | - | -
CD2abc1: cadmium transport out via ABC system | ATP [cytosol] + Cadmium [cytosol] + H2O [cytosol] → ADP [cytosol] + Cadmium [extracellular space] + H+ [cytosol] + phosphate [cytosol] | several | 3.6.3.3, 3.6.3.46 | 537970.15.peg.1228 or 537970.15.peg.798 or 537970.15.peg.19 or 537970.15.peg.802 | -
CGLYabc: L-cysteinylglycine transport via ABC system | ATP [cytosol] + L-cysteinylglycine [extracellular space] + H2O [cytosol] → ADP [cytosol] + L-cysteinylglycine [cytosol] + H+ [cytosol] + phosphate [cytosol] | several | - | 537970.15.peg.574 or 537970.15.peg.575 | -
CO2t: CO2 Transporter via Diffusion | CO2 [extracellular space] ⇌ CO2 [cytosol] | several | - | - | -
COBALTt5: cobalt transport in/out via permease (no H+) | Co2+ [cytosol] ⇌ Co2+ [extracellular space] | several | - | 537970.15.peg.280 | -
CSNt6: cytosine transport inout via proton symporter | cytosine [extracellular space] + H+ [extracellular space] ⇌ cytosine [cytosol] + H+ [cytosol] | several | - | - | -
CYSt2r: L-cysteine reversible transport via proton symport | L-cysteine [extracellular space] + H+ [extracellular space] ⇌ L-cysteine [cytosol] + H+ [cytosol] | several | - | - | -
CYTDt2r: Cytidine Transport in via Proton Symport, Reversible | Cytidine [extracellular space] + H+ [extracellular space] ⇌ Cytidine [cytosol] + H+ [cytosol] | several | - | - | -
DADNt2r: deoxyadenosine transport in via proton symport reversible | 2-deoxyadenosine [extracellular space] + H+ [extracellular space] ⇌ 2-deoxyadenosine [cytosol] + H+ [cytosol] | several | - | - | -
DDCAt: Fatty acid (dodecanoate) transport via facilitated irreversible diffusion | laurate [extracellular space] ⇌ laurate [cytosol] | several | - | - | -
FE2abc: iron (II) transport via ABC system | ATP [cytosol] + Fe2+ [extracellular space] + H2O [cytosol] → ADP [cytosol] + Fe2+ [cytosol] + H+ [cytosol] + phosphate [cytosol] | several | - | 537970.15.peg.1283 | -
FE3abc: iron (III) transport via ABC system | ATP [cytosol] + Fe3+ [extracellular space] + H2O [cytosol] → ADP [cytosol] + Fe3+ [cytosol] + H+ [cytosol] + phosphate [cytosol] | several | 3.6.3.30 | - | -
FOLt: Folate transport via proton simport | Folate [extracellular space] + H+ [extracellular space] ⇌ Folate [cytosol] + H+ [cytosol] | several | - | - | -
FORt: formate transport via diffusion | Formate [extracellular space] ⇌ Formate [cytosol] | several | - | - | -
FUMt2r: fumarate reversible transport via symport | Fumarate [extracellular space] + H+ [extracellular space] ⇌ Fumarate [cytosol] + H+ [cytosol] | several | - | 537970.15.peg.1052 or 537970.15.peg.940 | -
GLNt2r: L-glutamine reversible transport via proton symport | L-glutamine [extracellular space] + H+ [extracellular space] ⇌ L-glutamine [cytosol] + H+ [cytosol] | several | - | - | -
GLUt4r: Na+/glutamate symport (reversible) | L-glutamate(1-) [extracellular space] + Sodium [extracellular space] ⇌ L-glutamate(1-) [cytosol] + Sodium [cytosol] | several | - | 537970.15.peg.7 | -
GLYASNabc: Glycyl-L-asparagine transport via ABC system | ATP [cytosol] + Glycyl-L-asparagine [extracellular space] + H2O [cytosol] → ADP [cytosol] + Glycyl-L-asparagine [cytosol] + H+ [cytosol] + phosphate [cytosol] | several | - | 537970.15.peg.574 or 537970.15.peg.575 | -
GLYASPabc: Glycyl-L-aspartate transport via ABC system | ATP [cytosol] + Glycyl-L-aspartate [extracellular space] + H2O [cytosol] → ADP [cytosol] + Glycyl-L-aspartate [cytosol] + H+ [cytosol] + phosphate [cytosol] | several | - | 537970.15.peg.574 or 537970.15.peg.575 | -
GLYCYSabc: Gly-Cys ABC transporter | ATP [cytosol] + Gly-Cys [extracellular space] + H2O [cytosol] → ADP [cytosol] + Gly-Cys [cytosol] + H+ [cytosol] + phosphate [cytosol] | several | - | 537970.15.peg.574 or 537970.15.peg.575 | -
GLYCt: Glycerol Transport via Channel | Glycerol [cytosol] ⇌ Glycerol [extracellular space] | several | - | - | -
GLYGLNabc: Glycyl-L-glutamine transport via ABC system | ATP [cytosol] + Glycyl-L-glutamine [extracellular space] + H2O [cytosol] → ADP [cytosol] + Glycyl-L-glutamine [cytosol] + H+ [cytosol] + phosphate [cytosol] | several | - | 537970.15.peg.574 or 537970.15.peg.575 | -
GLYGLUabc: Glycyl-L-glutamate transport via ABC system | ATP [cytosol] + Glycyl-L-glutamate [extracellular space] + H2O [cytosol] → ADP [cytosol] + Glycyl-L-glutamate [cytosol] + H+ [cytosol] + phosphate [cytosol] | several | - | 537970.15.peg.574 or 537970.15.peg.575 | -
GLYLEUPEPT1tc: Transport of Glycylleucine by the Apical Pept1 Amino Acid Transporters | Glycylleucine [extracellular space] + H+ [extracellular space] → Glycylleucine [cytosol] + H+ [cytosol] | several | - | 537970.15.peg.574 or 537970.15.peg.575 | -
GLYMETabc: Glycyl-L-methionine transport via ABC system | ATP [cytosol] + Glycyl-L-methionine [extracellular space] + H2O [cytosol] → ADP [cytosol] + Glycyl-L-methionine [cytosol] + H+ [cytosol] + phosphate [cytosol] | several | - | 537970.15.peg.574 or 537970.15.peg.575 | -
GLYPHEabc: Glycyl-L-phenylalanine transport via ABC system | ATP [cytosol] + Glycylphenylalanine [extracellular space] + H2O [cytosol] → ADP [cytosol] + Glycylphenylalanine [cytosol] + H+ [cytosol] + phosphate [cytosol] | several | - | 537970.15.peg.574 or 537970.15.peg.575 | -
GLYPROabc: Glycyl-L-proline transport via ABC system | ATP [cytosol] + Glycylproline [extracellular space] + H2O [cytosol] → ADP [cytosol] + Glycylproline [cytosol] + H+ [cytosol] + phosphate [cytosol] | several | - | 537970.15.peg.574 or 537970.15.peg.575 | -
GLYTYRabc: Glycyl-L-tyrosine transport via ABC system | ATP [cytosol] + Glycyl-L-tyrosine [extracellular space] + H2O [cytosol] → ADP [cytosol] + Glycyl-L-tyrosine [cytosol] + H+ [cytosol] + phosphate [cytosol] | several | - | 537970.15.peg.574 or 537970.15.peg.575 | -
GLYt2r: Glycine Reversible Transport via Proton Symport | Glycine [extracellular space] + H+ [extracellular space] ⇌ Glycine [cytosol] + H+ [cytosol] | several | - | - | -
GUAt: Transport of Guanine | Guanine [extracellular space] ⇌ Guanine [cytosol] | several | - | - | -
H2Ot: H2O Transport via Diffusion | H2O [extracellular space] ⇌ H2O [cytosol] | several | - | - | -
H2St: h2s transport (diffusion) | Hydrogen sulfide [extracellular space] ⇌ Hydrogen sulfide [cytosol] | several | - | - | -
H2td: hydrogen transport | Hydrogen [cytosol] ⇌ Hydrogen [extracellular space] | several | - | - | -
HDCAtr: Fatty Acid Transport via Diffusion | Hexadecanoate (n-C16:0) [extracellular space] ⇌ Hexadecanoate (n-C16:0) [cytosol] | several | - | - | -
HEMEti: Heme transport via ABC system | ATP [cytosol] + H2O [cytosol] + Protoheme [extracellular space] → ADP [cytosol] + H+ [cytosol] + Protoheme [cytosol] + phosphate [cytosol] | several | 3.6.3.41 | - | -
HG2abc: Mercury (Hg+2) ABC transporter | ATP [cytosol] + H2O [cytosol] + Hg2+ [cytosol] → ADP [cytosol] + H+ [cytosol] + Hg2+ [extracellular space] + phosphate [cytosol] | several | - | 537970.15.peg.1228 or 537970.15.peg.798 or 537970.15.peg.19 or 537970.15.peg.802 | -
HISt2r: L-histidine reversible transport via proton symport | H+ [extracellular space] + L-histidine [extracellular space] ⇌ H+ [cytosol] + L-histidine [cytosol] | several | - | - | -
ILEabc: L-isoleucine transport via ABC system | ATP [cytosol] + H2O [cytosol] + L-isoleucine [extracellular space] → ADP [cytosol] + H+ [cytosol] + L-isoleucine [cytosol] + phosphate [cytosol] | several | - | 537970.15.peg.755 or 537970.15.peg.757 or 537970.15.peg.756 or 537970.15.peg.754 | -
ILEt2r: L-isoleucine reversible transport via proton symport | H+ [extracellular space] + L-isoleucine [extracellular space] ⇌ H+ [cytosol] + L-isoleucine [cytosol] | several | - | 537970.15.peg.1109 | -
LEUabc: L-leucine transport via ABC system | ATP [cytosol] + H2O [cytosol] + L-leucine [extracellular space] → ADP [cytosol] + H+ [cytosol] + L-leucine [cytosol] + phosphate [cytosol] | several | - | 537970.15.peg.753 or 537970.15.peg.755 or 537970.15.peg.757 or 537970.15.peg.756 or 537970.15.peg.754 | -
LEUt2r: L-leucine reversible transport via proton symport | H+ [extracellular space] + L-leucine [extracellular space] ⇌ H+ [cytosol] + L-leucine [cytosol] | several | - | 537970.15.peg.1109 | -
LYSabc: L-lysine transport via ABC system | ATP [cytosol] + H2O [cytosol] + L-lysinium(1+) [extracellular space] → ADP [cytosol] + H+ [cytosol] + L-lysinium(1+) [cytosol] + phosphate [cytosol] | several | 3.6.3.21 | 537970.15.peg.1016 | -
L_LACt2r: L-Lactate Reversible Transport via Proton Symport | H+ [extracellular space] + (S)-lactate [extracellular space] ⇌ H+ [cytosol] + (S)-lactate [cytosol] | several | - | 537970.15.peg.330 | -
MALt2r: L-malate reversible transport via proton symport | H+ [extracellular space] + (S)-malate(2-) [extracellular space] ⇌ H+ [cytosol] + (S)-malate(2-) [cytosol] | several | - | 537970.15.peg.1052 | -
METALAabc: L-methionyl-L-alanine transport via ABC system | ATP [cytosol] + H2O [cytosol] + L-methionyl-L-alanine [extracellular space] → ADP [cytosol] + H+ [cytosol] + L-methionyl-L-alanine [cytosol] + phosphate [cytosol] | several | - | 537970.15.peg.574 or 537970.15.peg.575 | -
METDabc: D-methionine transport via ABC system | ATP [cytosol] + H2O [cytosol] + D-Methionine [extracellular space] → ADP [cytosol] + H+ [cytosol] + D-Methionine [cytosol] + phosphate [cytosol] | several | - | (537970.15.peg.426 or 537970.15.peg.773) and (537970.15.peg.427 or 537970.15.peg.772) | -
METSOX1abc: L-methionine S-oxide transport via ABC system | ATP [cytosol] + H2O [cytosol] + L-Methionine Sulfoxide [extracellular space] → ADP [cytosol] + H+ [cytosol] + L-Methionine Sulfoxide [cytosol] + phosphate [cytosol] | several | - | (537970.15.peg.426 or 537970.15.peg.773) and (537970.15.peg.427 or 537970.15.peg.772) | -
METSOXR1r: L-methionine-S-oxide reductase, reversible | L-Methionine Sulfoxide + Reduced thioredoxin ⇌ H2O + L-methionine + Oxidized thioredoxin | cytosol | - | 537970.15.peg.1488 | -
METSOX2abc: L-methionine R-oxide transport via ABC system | ATP [cytosol] + H2O [cytosol] + L-methionine-R-sulfoxide [extracellular space] → ADP [cytosol] + H+ [cytosol] + L-methionine-R-sulfoxide [cytosol] + phosphate [cytosol] | several | - | (537970.15.peg.426 or 537970.15.peg.773) and (537970.15.peg.427 or 537970.15.peg.772) | -
METabc: L-methionine transport via ABC system | ATP [cytosol] + H2O [cytosol] + L-methionine [extracellular space] → ADP [cytosol] + H+ [cytosol] + L-methionine [cytosol] + phosphate [cytosol] | several | - | (537970.15.peg.426 or 537970.15.peg.773) and (537970.15.peg.427 or 537970.15.peg.772) | -
MK8t: Menaquinone Secretion/ Uptake (Menaquinone 8) | Menaquinone 8 [cytosol] ⇌ Menaquinone 8 [extracellular space] | several | - | - | -
MNt2: manganese transport in via proton symport | H+ [extracellular space] + Mn2+ [extracellular space] → H+ [cytosol] + Mn2+ [cytosol] | several | - | - | -
NACt2r: Nicotinic acid transport by proton symport reversible | H+ [cytosol] + Nicotinate [cytosol] ⇌ H+ [extracellular space] + Nicotinate [extracellular space] | several | - | - | -
NAt3_1: Sodium Proton Antiporter (H:Na Is 1:1) | H+ [extracellular space] + Sodium [cytosol] ⇌ H+ [cytosol] + Sodium [extracellular space] | several | - | 537970.15.peg.292 or 537970.15.peg.975 | -
NH4tb: Transport of Ammonium ion | Ammonium [extracellular space] ⇌ Ammonium [cytosol] | several | - | 537970.15.peg.1373 | -
O2t: O2 Transport (Diffusion) | O2 [extracellular space] ⇌ O2 [cytosol] | several | - | - | -
OCDCAtr: Fatty Acid Transport via Diffusion | octadecanoate (n-C18:0) [extracellular space] ⇌ octadecanoate (n-C18:0) [cytosol] | several | - | - | -
OCDCEAtr: Fatty Acid Transport via Diffusion | octadecenoate (n-C18:1) [extracellular space] ⇌ octadecenoate (n-C18:1) [cytosol] | several | - | - | -
ORNabc: ornithine transport via ABC system | ATP [cytosol] + H2O [cytosol] + Ornithine [extracellular space] → ADP [cytosol] + H+ [cytosol] + Ornithine [cytosol] + phosphate [cytosol] | several | 3.6.3.21 | 537970.15.peg.1016 | -
PBt: Lead (Pb+2) ABC transporter | ATP [cytosol] + H2O [cytosol] + Lead [cytosol] → ADP [cytosol] + H+ [cytosol] + Lead [extracellular space] + phosphate [cytosol] | several | - | 537970.15.peg.1228 or 537970.15.peg.798 or 537970.15.peg.19 or 537970.15.peg.802 | -
PHEt2r: L-phenylalanine reversible transport via proton symport | H+ [extracellular space] + L-phenylalanine [extracellular space] ⇌ H+ [cytosol] + L-phenylalanine [cytosol] | several | - | - | -
PIt6b: Transport of Orthophosphate | H+ [extracellular space] + phosphate [extracellular space] ⇌ H+ [cytosol] + phosphate [cytosol] | several | - | 537970.15.peg.1353 | -
PIt7ir | 3 Sodium [extracellular space] + phosphate [extracellular space] → 3 Sodium [cytosol] + phosphate [cytosol] | several | - | 537970.15.peg.476 | -
PPIt2e: Diphosphate export via proton symport | H+ [cytosol] + Diphosphate [cytosol] → H+ [extracellular space] + Diphosphate [extracellular space] | several | - | 537970.15.peg.1353 | -
PTRCabc: Putrescine-ABC transport | ATP [cytosol] + H2O [cytosol] + Putrescine [extracellular space] → ADP [cytosol] + H+ [cytosol] + phosphate [cytosol] + Putrescine [cytosol] | several | 3.6.3.31 | 537970.15.peg.521 | -
PYDXtr: Transport of Pyridoxal | Pyridoxal [extracellular space] ⇌ Pyridoxal [cytosol] | several | - | - | -
SERt2r: L-serine reversible transport via proton symport | H+ [extracellular space] + L-serine [extracellular space] ⇌ H+ [cytosol] + L-serine [cytosol] | several | - | 537970.15.peg.1603 | -
SHEMEabc: Siroheme transport via ABC system | ATP [cytosol] + H2O [cytosol] + Siroheme [extracellular space] → ADP [cytosol] + H+ [cytosol] + phosphate [cytosol] + Siroheme [cytosol] | several | - | - | -
SO4t2: sulfate transport in via proton symport | H+ [extracellular space] + sulfate [extracellular space] ⇌ H+ [cytosol] + sulfate [cytosol] | several | - | - | -
SPMDabc: spermidine transport via ABC system | ATP [cytosol] + H2O [cytosol] + Spermidine [extracellular space] → ADP [cytosol] + H+ [cytosol] + phosphate [cytosol] + Spermidine [cytosol] | several | 3.6.3.31 | 537970.15.peg.521 | -
SUCCt2r: succinate transport via proton symport | H+ [extracellular space] + Succinate [extracellular space] ⇌ H+ [cytosol] + Succinate [cytosol] | several | - | 537970.15.peg.1052 or 537970.15.peg.940 | -
THMDt2r: Thymidine Transport in via Proton Symport Reversible | H+ [extracellular space] + Thymidine [extracellular space] ⇌ H+ [cytosol] + Thymidine [cytosol] | several | - | - | -
THMabc: thiamine transport via ABC system | ATP [cytosol] + H2O [cytosol] + Thiamin [extracellular space] → ADP [cytosol] + H+ [cytosol] + phosphate [cytosol] + Thiamin [cytosol] | several | - | - | -
THRt2r: L-threonine reversible transport via proton symport | H+ [extracellular space] + L-threonine [extracellular space] ⇌ H+ [cytosol] + L-threonine [cytosol] | several | - | - | -
TRPt2r: L-tryptophan reversible transport via proton symport | H+ [extracellular space] + L-tryptophan [extracellular space] ⇌ H+ [cytosol] + L-tryptophan [cytosol] | several | - | 537970.15.peg.1289 | -
TTDCAtr: Tetradecanoate (Transport) | tetradecanoate (n-C14:0) [extracellular space] ⇌ tetradecanoate (n-C14:0) [cytosol] | several | - | - | -
TYRt2r: L-tyrosine reversible transport via proton symport | H+ [extracellular space] + L-tyrosine [extracellular space] ⇌ H+ [cytosol] + L-tyrosine [cytosol] | several | - | - | -
URAt2: uracil transport in via proton symport | H+ [extracellular space] + uracil [extracellular space] → H+ [cytosol] + uracil [cytosol] | several | - | - | -
URIt2r: Uridine Transport in via Proton Symport Reversible | H+ [extracellular space] + Uridine [extracellular space] ⇌ H+ [cytosol] + Uridine [cytosol] | several | - | - | -
VALabc: L-valine transport via ABC system | ATP [cytosol] + H2O [cytosol] + L-valine [extracellular space] → ADP [cytosol] + H+ [cytosol] + phosphate [cytosol] + L-valine [cytosol] | several | - | 537970.15.peg.755 or 537970.15.peg.757 or 537970.15.peg.754 or 537970.15.peg.756 | -
VALt2r: L-valine reversible transport via proton symport | H+ [extracellular space] + L-valine [extracellular space] ⇌ H+ [cytosol] + L-valine [cytosol] | several | - | 537970.15.peg.1109 | -
r2137: Major Facilitator(MFS) TCDB:2.A.1.14.6 | Chloride [extracellular space] ⇌ Chloride [cytosol] | several | - | - | -
Cuabc: Copper transport via ABC system | ATP [cytosol] + Cu2+ [extracellular space] + H2O [cytosol] → ADP [cytosol] + Cu2+ [cytosol] + H+ [cytosol] + phosphate [cytosol] | several | 3.6.3.4 | 537970.15.peg.1228 or 537970.15.peg.798 or 537970.15.peg.19 or 537970.15.peg.802 | -
Cut1: Copper export via ATPase | ATP [cytosol] + Cu2+ [cytosol] + H2O [cytosol] → ADP [cytosol] + Cu2+ [extracellular space] + H+ [cytosol] + phosphate [cytosol] | several | 3.6.3, 3.6.3.4 | 537970.15.peg.1228 or 537970.15.peg.798 or 537970.15.peg.19 or 537970.15.peg.802 | -
MG2abc: magnesium transport via ABC system | ATP [cytosol] + H2O [cytosol] + magnesium [extracellular space] → ADP [cytosol] + H+ [cytosol] + magnesium [cytosol] + phosphate [cytosol] | several | 3.6.3.2 | - | -
MGt5: magnesium transport in/out via permease (no H+) | magnesium [cytosol] ⇌ magnesium [extracellular space] | several | - | 537970.15.peg.280 | -
PROt2r: L-Proline Reversible Transport via Proton Symport | H+ [extracellular space] + L-proline [extracellular space] ⇌ H+ [cytosol] + L-proline [cytosol] | several | - | 537970.15.peg.55 or 537970.15.peg.1286 | -
PROte: L-proline export via diffusion | L-proline [cytosol] → L-proline [extracellular space] | several | - | 537970.15.peg.55 or 537970.15.peg.1286 | -
PROt4: Na+/Proline-L Symporter | Sodium [extracellular space] + L-proline [extracellular space] → Sodium [cytosol] + L-proline [cytosol] | several | - | 537970.15.peg.1269 | -
ZN2t4: Zinc transport out via antiport | H+ [extracellular space] + potassium [extracellular space] + Zinc [cytosol] ⇌ H+ [cytosol] + potassium [cytosol] + Zinc [extracellular space] | several | - | - | -
ZNabc: zinc transport via ABC system | ATP [cytosol] + H2O [cytosol] + Zinc [extracellular space] → ADP [cytosol] + H+ [cytosol] + phosphate [cytosol] + Zinc [cytosol] | several | 3.6.3.5 | 537970.15.peg.1113 and 537970.15.peg.45 and 537970.15.peg.1115 | -

Genes: 537970.15.peg.574, 537970.15.peg.575, 537970.15.peg.1052, 537970.15.peg.1271, 537970.15.peg.1228, 537970.15.peg.798, 537970.15.peg.19, 537970.15.peg.802, 537970.15.peg.280, 537970.15.peg.1283, 537970.15.peg.940, 537970.15.peg.7, 537970.15.peg.755, 537970.15.peg.757, 537970.15.peg.756, 537970.15.peg.754, 537970.15.peg.1109, 537970.15.peg.753, 537970.15.peg.1016, 537970.15.peg.330, 537970.15.peg.426, 537970.15.peg.773, 537970.15.peg.427, 537970.15.peg.772, 537970.15.peg.1488, 537970.15.peg.292, 537970.15.peg.975, 537970.15.peg.1373, 537970.15.peg.1353, 537970.15.peg.476, 537970.15.peg.55, 537970.15.peg.1286, 537970.15.peg.1269, 537970.15.peg.521, 537970.15.peg.1603, 537970.15.peg.1289, 537970.15.peg.1113, 537970.15.peg.45, 537970.15.peg.1115